Pathway: Valine, leucine and isoleucine degradation - Blattabacterium sp. (Blattella germanica) Bge
KEGG pathway bbl00280
Organism: Blattabacterium sp. (Blattella germanica) Bge (Prokaryotes > Bacteria > Bacteroidota > Blattabacterium)
The steps and any description are KEGG's general ones. This genome's genes are matched to them by orthology.
Class: Metabolism > Amino acid metabolism

Reactions
L-Leucine <=> 4-Methyl-2-oxopentanoate. L-Leucine + 2-Oxoglutarate <=> 4-Methyl-2-oxopentanoate + L-Glutamate (R01090, EC 2.6.1.42). Catalysed by branched-chain amino acid aminotransferase: ilvE (BLBBGE_455).
Enzyme N6-(dihydrolipoyl)lysine => Enzyme N6-(lipoyl)lysine. Enzyme N6-(dihydrolipoyl)lysine + NAD+ <=> Enzyme N6-(lipoyl)lysine + NADH + H+ (R07618, EC 1.8.1.4). Catalysed by dihydrolipoyl dehydrogenase: lpdA (BLBBGE_147), lpdA (BLBBGE_214).
L-Valine <=> 3-Methyl-2-oxobutanoic acid. L-Valine + 2-Oxoglutarate <=> 3-Methyl-2-oxobutanoic acid + L-Glutamate (R01214, EC 2.6.1.42). Catalysed by branched-chain amino acid aminotransferase: ilvE.
L-Isoleucine <=> (S)-3-Methyl-2-oxopentanoic acid. L-Isoleucine + 2-Oxoglutarate <=> (S)-3-Methyl-2-oxopentanoic acid + L-Glutamate (R02199, EC 2.6.1.42). Catalysed by branched-chain amino acid aminotransferase: ilvE.
